AGORA 1.03 Rhodococcus rhodochrous ATCC 21198: Thiamine metabolism
Organism: Rhodococcus rhodochrous ATCC 21198
10 reactions and 14 genes.

reaction | equation | compartment | EC | gene rule | PMID
AHMMPS: 4-amino-5-hydroxymethyl-2-methylpyrimidine synthetase | 5-amino-1-(5-phospho-D-ribosyl)imidazole + Water -> 4-Amino-5-hydroxymethyl-2-methylpyrimidine + glycolaldehyde + 0.5 O2 + hydrogenphosphate | cytosol | - | g.214743.CDS.5948 | -
HMPK1: hydroxymethylpyrimidine kinase (ATP) | 4-Amino-5-hydroxymethyl-2-methylpyrimidine + ATP -> 4-Amino-2-methyl-5-phosphomethylpyrimidine + ADP + proton | cytosol | 2.7.1.49 | g.214743.CDS.5132 or g.214743.CDS.5981 | -
PMPK: phosphomethylpyrimidine kinase | 4-Amino-2-methyl-5-phosphomethylpyrimidine + ATP -> 2-Methyl-4-amino-5-hydroxymethylpyrimidine diphosphate + ADP | cytosol | 2.7.4.7 | g.214743.CDS.5132 or g.214743.CDS.5981 | -
TMPPP: thiamine-phosphate diphosphorylase | 2-Methyl-4-amino-5-hydroxymethylpyrimidine diphosphate + 4-Methyl-5-(2-phosphoethyl)-thiazole + proton -> Diphosphate + Thiamin monophosphate | cytosol | 2.5.1.3 | g.214743.CDS.5986 | -
TMPK: thiamine-phosphate kinase | ATP + Thiamin monophosphate -> ADP + Thiamine diphosphate | cytosol | 2.7.4.16 | g.214743.CDS.939 | -
GLYO: Glycine oxidase | Glycine + O2 -> Hydrogen peroxide + Iminoglycine | cytosol | - | g.214743.CDS.6033 | -
GLYO1i: GLYO1 | Glycine + Water + O2 -> glyoxylate + Hydrogen peroxide + Ammonium | cytosol | - | g.214743.CDS.6033 | -
HETZK: hydroxyethylthiazole kinase | 4-Methyl-5-(2-hydroxyethyl)-thiazole + ATP -> 4-Methyl-5-(2-phosphoethyl)-thiazole + ADP + proton | cytosol | 2.7.1.50 | g.214743.CDS.4274 | -
THZPSN: thiazole phosphate synthesis | ATP + L-cysteine + 1-deoxy-D-xylulose 5-phosphate + L-tyrosine -> 4-Hydroxy-benzyl alcohol + 4-Methyl-5-(2-phosphoethyl)-thiazole + L-alanine + AMP + carbon dioxide + Water + proton + Diphosphate | cytosol | - | (g.214743.CDS.3417 or g.214743.CDS.3152 or g.214743.CDS.1629 or g.214743.CDS.253) and g.214743.CDS.6020 and unknown gene and g.214743.CDS.5962 and unknown gene and g.214743.CDS.528 | -
TMK: thiamine kinase | ATP + Thiamin -> ADP + proton + Thiamin monophosphate | cytosol | 2.7.1.89 | - | -